One subsystem of target_model_Cluster29_nrps (kaist-sbml/gem), a genome-scale metabolic model of an organism or community that the file does not name: 13 reactions and 20 genes.

reaction | equation | compartment | EC | gene rule | PMID
alpha-L-arabinan arabinofuranohydrolase | H2O <-> L-Arabinose + Arabinan | cytoplasm | - | SVEN_RS33410 or SVEN_RS32695 or SVEN_RS33400 | -
protein-N(pi)-phosphohistidine:D-glucosamine 6-phosphotransferase | 2-ammonio-2-deoxy-D-glucopyranose + Protein <-> D-Glucosamine 6-phosphate + Protein | cytoplasm | - | SVEN_RS20130 or SVEN_RS04730 | -
R08860 | L-fucose + Protein <-> Protein + beta-L-fucose 1-phosphate(2-) | cytoplasm | - | SVEN_RS20130 or SVEN_RS04730 | -
protein-N(pi)-phosphohistidine:N-acetyl-D-glucosamine 6-phosphotransferase | Protein + N-Acetyl-D-glucosamine <-> Protein + N-Acetyl-D-glucosamine 6-phosphate | cytoplasm | - | SVEN_RS20130 or SVEN_RS04730 | -
protein-N(pi)-phosphohistidine:N-acetylmuramate 6-phosphotransferase | N-acetylmuramate + Protein <-> Protein + N-acetylmuramate 6-phosphate | cytoplasm | - | SVEN_RS20130 or SVEN_RS04730 | -
phosphoenolpyruvate:N-acetyl-D-mannosamine-6-phosphate C-(1-carboxyvinyl)transferase (phosphate-hydrolysing, 2-carboxy-2-oxoethyl-forming); | Phosphoenolpyruvate + N-acetyl-D-mannosamine-6-phosphate + H2O <-> N-acetyl-β-neuraminate-9-phosphate + Phosphate | cytoplasm | - | SVEN_RS22590 | -
[1,4-(N-Acetyl-beta-D-glucosaminyl)]n glycanohydrolase | H2O <-> Chitin + N-Acetyl-D-glucosamine | cytoplasm | - | SVEN_RS23205 or SVEN_RS24950 or SVEN_RS16750 or SVEN_RS35225 or SVEN_RS05065 or SVEN_RS26490 or SVEN_RS23545 or SVEN_RS12750 or SVEN_RS02755 or SVEN_RS12830 | -
chitobiose N-acetylglucosaminohydrolase | Chitobiose + H2O <-> 2 N-Acetyl-D-glucosamine | cytoplasm | - | SVEN_RS12005 | -
[1,4-(N-Acetyl-beta-D-glucosaminyl)]n glycanohydrolase | H2O <-> N-Acetyl-beta-D-glucosaminide + Chitin | cytoplasm | - | SVEN_RS23205 or SVEN_RS24950 or SVEN_RS16750 or SVEN_RS35225 or SVEN_RS05065 or SVEN_RS26490 or SVEN_RS23545 or SVEN_RS12750 or SVEN_RS02755 or SVEN_RS12830 | -
phosphoenolpyruvate:N-acetyl-D-mannosamine C-(1-carboxyvinyl)transferase (phosphate-hydrolysing, 2-carboxy-2-oxoethyl-forming) | H2O + N-acetyl-D-mannosamine + Phosphoenolpyruvate <-> N-acetylneuraminate + Phosphate | cytoplasm | - | SVEN_RS22590 | -
CTP:N-acetylneuraminate cytidylyltransferase | Diphosphate + CMP-N-acetyl-beta-neuraminate <-> CTP + N-acetylneuraminate | cytoplasm | - | SVEN_RS22585 | -
CTP:N-glycoloylneuraminate cytidylyltransferase | CTP + N-Glycoloyl-neuraminate <-> CMP-N-glycoloylneuraminate + Diphosphate | cytoplasm | - | SVEN_RS22585 | -
UDP-N-acetyl-D-glucosamine 4-epimerase | UDP-N-acetyl-D-glucosamine <-> UDP-N-acetyl-D-galactosamine | cytoplasm | - | SVEN_RS24260 or SVEN_RS10475 | -

Subsystem: Amino sugar and nucleotide sugar metabolism